Reactions with no subsystem in an organism or community that the file does not name (part 1 of 2)
Subsystem of GCA_000156175.1 (dienerlab/2026_strain_course), a genome-scale metabolic model of an organism or community that the file does not name. It holds 370 reactions and 57 genes.

reaction | equation | compartment | EC | gene rule | PMID
rxn05146_c0: ATP phosphohydrolase (polar-amino-acid-importing) | H2O [cytosol] + ATP [cytosol] + L-Glutamate [extracellular space] → Phosphate [cytosol] + H+ [cytosol] + ADP [cytosol] + L-Glutamate [cytosol] | several | 3.6.3.21 | GG692710_1_59 or GG692710_1_592 or GG692711_1_172 or GG692711_1_55 | -
bio1: Bacterial Gram-positive biomass reaction | 36.5027 H2O + 41.3099 ATP + 0.00443444 NAD + 0.0434227 UTP + 0.00443444 FAD + 0.131708 L-Methionine + 0.00443444 S-Adenosyl-L-methionine + 0.00443444 CoA + 0.302882 L-Glutamate + 0.00443444 NADP + 0.302882 L-Glutamine + 0.310489 L-Alanine + 0.065235 GTP + 0.172124 L-Aspartate + 0.475006 Glycine + 0.172124 L-Asparagine + 0.00729445 Sulfate + 0.224427 L-Arginine + 0.0401912 CTP + 0.25153 L-Serine + 0.063239 L-Tryptophan + 0.204457 L-Phenylalanine + 0.128855 L-Tyrosine + 0.216819 L-Threonine + 0.0660919 L-Cysteine + 0.00443444 Tetrahydrofolate + 0.00443444 10-Formyltetrahydrofolate + 0.403208 L-Leucine + 0.0142772 dATP + 0.0950963 L-Histidine + 0.357086 L-Valine + 0.0277901 dCTP + 0.0277901 dGTP + 0.0142772 TTP + 0.313818 L-Isoleucine + 0.37563 L-Lysine + 0.00189232 Bactoprenyl diphosphate + 0.00443444 Heme + 0.00729445 Mn2+ + 0.00729445 Zn2+ + 0.186864 L-Proline + 0.00729445 Co2+ + 0.00729445 fe3 + 0.00443444 Riboflavin + 0.00443444 ACP + 0.00729445 Ca2+ + 0.00729445 Cu2+ + 0.00729445 Fe2+ + 0.00729445 K+ + 0.00443444 GSH + 0.00729445 Cl- + 0.00443444 Menaquinone 8 + 0.00729445 Mg + 0.00443444 TPP + 0.00443444 Putrescine + 0.00443444 Spermidine + 0.00443444 5-Methyltetrahydrofolate + 0.00443444 Pyridoxal phosphate + 0.00443444 2-Demethylmenaquinone 8 + 0.00443444 Calomide + 0.00443444 Siroheme + 0.00868943 Phosphatidylglycerol dioctadecanoyl + 0.00868943 Stearoylcardiolipin (B. subtilis) + 0.00868943 Diisoheptadecanoylphosphatidylglycerol + 0.00868943 Isoheptadecanoylcardiolipin (B. subtilis) + 0.00868943 Dianteisoheptadecanoylphosphatidylglycerol + 0.00868943 Anteisoheptadecanoylcardiolipin (B. subtilis) + 0.00868943 phosphatidylethanolamine dioctadecanoyl + 0.00868943 Dianteisoheptadecanoylphosphatidylethanolamine + 0.00868943 Diisoheptadecanoylphosphatidylethanolamine + 0.00189232 tcam + 0.00189232 Peptidoglycan polymer (n subunits) + 0.00189232 glycerol teichoic acid (n=45), linked, unsubstituted + 0.00189232 glycerol teichoic acid (n=45), linked, D-ala substituted + 0.00189232 glycerol teichoic acid (n=45), linked, glucose substituted + 0.00189232 Stearoyllipoteichoic acid (n=24), linked, unsubstituted + 0.00189232 Isoheptadecanoyllipoteichoic acid (n=24), linked, unsubstituted + 0.00189232 Anteisoheptadecanoyllipoteichoic acid (n=24), linked, unsubstituted + 0.00189232 Stearoyllipoteichoic acid (n=24), linked, glucose substituted + 0.00189232 Isoheptadecanoyllipoteichoic acid (n=24), linked, glucose substituted + 0.00189232 Anteisoheptadecanoyllipoteichoic acid (n=24), linked, glucose substituted + 0.00189232 Stearoyllipoteichoic acid (n=24), linked, N-acetyl-D-glucosamine + 0.00189232 Isoheptadecanoyllipoteichoic acid (n=24), linked, N-acetyl-D-glucosamine + 0.00189232 Anteisoheptadecanoyllipoteichoic acid (n=24), linked, N-acetyl-D-glucosamine + 0.00189232 Stearoyllipoteichoic acid (n=24), linked, D-alanine substituted + 0.00189232 Isoheptadecanoyllipoteichoic acid (n=24), linked, D-alanine substituted + 0.00189232 Anteisoheptadecanoyllipoteichoic acid (n=24), linked, D-alanine substituted → 0.285899 PPi + 41.2497 Phosphate + 41.257 H+ + 41.257 ADP + 0.00443444 apo-ACP + 0.00443444 Dimethylbenzimidazole + 0.00443444 Cobinamide + 0.00756929 Peptidoglycan polymer (n-1 subunits) + Biomass | cytosol | - | - | -
rxn02897_c0: Nicotinate-nucleotide:dimethylbenzimidazole phospho-D-ribosyltransferase | Nicotinate ribonucleotide + Dimethylbenzimidazole ⇌ H+ + Niacin + alpha-Ribazole 5'-phosphate | cytosol | 2.4.2.21 | - | -
rxn03150_c0: alpha-ribazole 5-phosphate phosphatase | H2O + alpha-Ribazole 5'-phosphate → Phosphate + alpha-Ribazole | cytosol | 3.1.3.73 | - | -
rxn03538_c0: Adenosylcobalamin 5'-phosphate synthase | alpha-Ribazole + Adenosylcobinamide-GDP ⇌ H+ + GMP + Calomide | cytosol | 2.7.8.26 | - | -
rxn00239_c0: ATP:GMP phosphotransferase | H+ + ATP + GMP ⇌ ADP + GDP | cytosol | 2.7.4.8 | - | -
rxn05029_c0: ATP:cobinamide Cobeta-adenosyltransferase | ATP + Cobinamide ⇌ Triphosphate + Adenosyl cobinamide | cytosol | 2.5.1.17 | - | -
rxn03536_c0: Adenosyl cobinamide kinase | ATP + Adenosyl cobinamide → H+ + ADP + Adenosyl cobinamide phosphate | cytosol | 2.7.1.156 | - | -
rxn03537_c0: Adenosyl cobinamide phosphate guanyltransferase | GTP + Adenosyl cobinamide phosphate ⇌ PPi + Adenosylcobinamide-GDP | cytosol | 2.7.7.62 | - | -
rxn06023_c0: CoA:apo-[acyl-carrier-protein] pantetheinephosphotransferase | CoA + apo-ACP ⇌ H+ + Adenosine 3-5-bisphosphate + ACP | cytosol | 2.7.8.7 | - | -
rxn00137_c0: Adenosine 3',5'-bisphosphate 3'-phosphohydrolase | H2O + Adenosine 3-5-bisphosphate → Phosphate + AMP | cytosol | 3.1.3.7 | - | -
rxn10194_c0: Teichoic acid (unsubstituted) export | Peptidoglycan polymer (n-1 subunits) + Prenol-45n teichoic acid ⇌ H+ + Undecaprenylphosphate + glycerol teichoic acid (n=45), linked, unsubstituted | cytosol | 7.5.2.4 | - | -
rxn08040_c0: UDP-N-acetyl-D-glucosamine:undecaprenyl-phosphate N-acetyl-D-glucosamine phosphotransferase | UDP-N-acetylglucosamine + Undecaprenylphosphate ⇌ UMP + Undecaprenyl diphospho N-acetyl-glucosamine | cytosol | 2.7.8.33 | - | -
rxn10197_c0: TECA4S | H2O + 30 UDP-glucose + 30 UDP-N-acetyl-D-galactosamine ⇌ 30 H+ + 30 UDP + 30 UMP + tcam | cytosol | - | - | -
rxn00708_c0: Uridine 5'-monophosphate phosphohydrolase | H2O + UMP → Phosphate + Uridine | cytosol | 3.1.3.5 | - | -
rxn03852_c0: UDP-N-acetyl-D-mannosamine:N-acetyl-beta-D-glucosaminyldiphosphoundecaprenol beta-1,4-N-acetylmannosaminyltransferase | UDP-N-acetyl-D-mannosamine + Undecaprenyl diphospho N-acetyl-glucosamine ⇌ UDP + N-Acetyl-beta-D-mannosaminyl-1,4-N-acetyl-D- glucosaminyldiphosphoundecaprenol | cytosol | 2.4.1.187 | - | -
rxn10192_c0: CDP-glycerol:poly(glycerophosphate) glycerophosphotransferase | 45 CDPglycerol + N-Acetyl-beta-D-mannosaminyl-1,4-N-acetyl-D- glucosaminyldiphosphoundecaprenol ⇌ 45 H+ + 45 CMP + Prenol-45n teichoic acid | cytosol | 2.7.8.12 | - | -
rxn10191_c0: D-alanine-poly(phosphoribitol) ligase | 45 ATP + 45 D-Alanine + Prenol-45n teichoic acid → 45 PPi + 90 H+ + 45 AMP + Prenol-45n teichoic acid-alanine substituted | cytosol | 6.1.1.13 | - | -
rxn10196_c0: Teichoic acid (D-alanine substituted) export | Peptidoglycan polymer (n-1 subunits) + Prenol-45n teichoic acid-alanine substituted ⇌ H+ + Undecaprenylphosphate + glycerol teichoic acid (n=45), linked, D-ala substituted | cytosol | 7.5.2.4 | - | -
rxn10195_c0: Teichoic acid (glucose substituted) export | Peptidoglycan polymer (n-1 subunits) + Prenol-45n teichoic acid-glucose substituted ⇌ H+ + Undecaprenylphosphate + glycerol teichoic acid (n=45), linked, glucose substituted | cytosol | 7.5.2.4 | - | -
rxn10193_c0: Poly(glycerol-phosphate) alpha-glucosyltransferase | 45 UDP-glucose + Prenol-45n teichoic acid ⇌ 45 UDP + Prenol-45n teichoic acid-glucose substituted | cytosol | 2.4.1.52 | - | -
rxn10199_c0: Peptidoglycan subunit synthesis | Undecaprenyl-diphospho-N-acetylmuramoyl--N-acetylglucosamine-L-ala-D-glu-meso-2-6-diaminopimeloyl-D-ala-D-ala + Peptidoglycan polymer (n-1 subunits) ⇌ Bactoprenyl diphosphate + Peptidoglycan polymer (n subunits) | cytosol | - | - | -
rxn01159_c0: L-Glutamate:methylamine ligase (ADP-forming) | ATP + L-Glutamate + Methanamine → Phosphate + H+ + ADP + N5-Methyl-L-glutamine | cytosol | 6.3.4.12 | - | -
rxn06882_c0: 10-Formyltetrahydrofolyl L-glutamate:L-glutamate gamma-ligase (ADP-forming) | ATP + L-Glutamate + 10-Formyl-THF-L-glutamate → Phosphate + H+ + ADP + 10-Formyl-THF-polyglutamate | cytosol | 6.3.2.17 | - | -
rxn05297_c0: GLUt2 | L-Glutamate [extracellular space] + H+ [extracellular space] ⇌ H+ [cytosol] + L-Glutamate [cytosol] | several | - | - | -
rxn05298_c0: Na+/glutamate symport | L-Glutamate [extracellular space] + Na+ [extracellular space] ⇌ L-Glutamate [cytosol] + Na+ [cytosol] | several | - | - | -
rxn05147_c0: D-Glucose-ABC transport | H2O [cytosol] + ATP [cytosol] + D-Glucose [extracellular space] → Phosphate [cytosol] + H+ [cytosol] + ADP [cytosol] + D-Glucose [cytosol] | several | 7.5.2.- | GG692711_1_78 | -
rxn00216_c0: ATP:D-glucose 6-phosphotransferase | ATP + D-Glucose → H+ + ADP + D-glucose-6-phosphate | cytosol | 2.7.1.1, 2.7.1.2 | - | -
rxn04945_c0: D-glucose:NADP+ 1-oxidoreductase | NADP + D-Glucose → H+ + NADPH + Gluconolactone | cytosol | 1.1.1.119, 1.1.1.360 | - | -
rxn15662_c0: D-glucose:NADP+ 1-oxidoreductase | NADP + ALPHA-D-GLUCOSE ⇌ H+ + NADPH + Gluconolactone | cytosol | 1.1.1.119, 1.1.1.360 | - | -
rxn12197_c0: gluconolactonase | H2O [cytosol] + Gluconolactone [cytosol] → H+ [extracellular space] + GLCN [cytosol] | several | 3.1.1.17 | - | -
rxn05571_c0: D-gluconate transport via proton symport, reversible | H+ [extracellular space] + GLCN [extracellular space] ⇌ H+ [cytosol] + GLCN [cytosol] | several | - | - | -
rxn05149_c0: ABC-type manganese permease complex | H2O [cytosol] + ATP [cytosol] + Mn2+ [extracellular space] → Phosphate [cytosol] + H+ [cytosol] + ADP [cytosol] + Mn2+ [cytosol] | several | 3.6.3.35, 3.A.1.15.-, 7.2.2.c | GG692710_1_2 or GG692711_1_46 | -
rxn05152_c0: ATP phosphohydrolase (polar-amino-acid-importing) | H2O [cytosol] + ATP [cytosol] + L-Aspartate [extracellular space] → Phosphate [cytosol] + H+ [cytosol] + ADP [cytosol] + L-Aspartate [cytosol] | several | 3.6.3.21 | GG692710_1_59 or GG692710_1_592 or GG692711_1_172 or GG692711_1_55 | -
rxn05217_c0: Aspartate-H+ symport | L-Aspartate [extracellular space] + H+ [extracellular space] ⇌ H+ [cytosol] + L-Aspartate [cytosol] | several | - | GG692711_1_264 | -
rxn05155_c0: ATP phosphohydrolase (polar-amino-acid-importing) | H2O [cytosol] + ATP [cytosol] + L-Glutamine [extracellular space] → Phosphate [cytosol] + H+ [cytosol] + ADP [cytosol] + L-Glutamine [cytosol] | several | 3.6.3.21, 7.4.2.1 | GG692710_1_59 or GG692710_1_592 or GG692711_1_149 or GG692711_1_172 or GG692711_1_55 | -
rxn03084_c0: 5'-Phosphoribosylformylglycinamide:L-glutamine amido-ligase (ADP-forming) | H2O + ATP + L-Glutamine + N-Formyl-GAR → Phosphate + H+ + ADP + L-Glutamate + 5'-Phosphoribosylformylglycinamidine | cytosol | 6.3.5.3 | - | -
rxn05159_c0: choline transport via ABC system | H2O [cytosol] + ATP [cytosol] + Choline [extracellular space] → Phosphate [cytosol] + H+ [cytosol] + ADP [cytosol] + Choline [cytosol] | several | - | GG692710_1_544 | -
rxn05161_c0: nonpolar-amino-acid-transporting ATPase | H2O [cytosol] + ATP [cytosol] + L-Leucine [extracellular space] → Phosphate [cytosol] + H+ [cytosol] + ADP [cytosol] + L-Leucine [cytosol] | several | 3.6.3.22 | GG692711_1_195 or GG692711_1_196 or GG692711_1_198 | -
rxn05162_c0: D-galactose transport via ABC system | H2O [cytosol] + ATP [cytosol] + Galactose [extracellular space] → Phosphate [cytosol] + H+ [cytosol] + ADP [cytosol] + Galactose [cytosol] | several | - | GG692711_1_78 | -
rxn05164_c0: ATP phosphohydrolase (polar-amino-acid-importing) | H2O [cytosol] + ATP [cytosol] + L-Histidine [extracellular space] → Phosphate [cytosol] + H+ [cytosol] + ADP [cytosol] + L-Histidine [cytosol] | several | 3.6.3.21 | GG692711_1_241 | -
rxn05165_c0: nonpolar-amino-acid-transporting ATPase | H2O [cytosol] + ATP [cytosol] + L-Proline [extracellular space] → Phosphate [cytosol] + H+ [cytosol] + ADP [cytosol] + L-Proline [cytosol] | several | 3.6.3.22 | GG692711_1_195 | -
rxn05638_c0: L-proline transport in via proton symport | L-Proline [extracellular space] + H+ [extracellular space] ⇌ H+ [cytosol] + L-Proline [cytosol] | several | - | - | -
rxn05167_c0: D-xylose transport via ABC system | H2O [cytosol] + ATP [cytosol] + Xylose [extracellular space] → Phosphate [cytosol] + H+ [cytosol] + ADP [cytosol] + Xylose [cytosol] | several | - | GG692711_1_78 | -
rxn05168_c0: nonpolar-amino-acid-transporting ATPase | H2O [cytosol] + ATP [cytosol] + L-Valine [extracellular space] → Phosphate [cytosol] + H+ [cytosol] + ADP [cytosol] + L-Valine [cytosol] | several | 3.6.3.22 | GG692710_1_59 or GG692710_1_592 or GG692711_1_149 or GG692711_1_172 or GG692711_1_195 or GG692711_1_196 or GG692711_1_198 or GG692711_1_55 | -
rxn05242_c0: L-valine transport in via sodium symport | L-Valine [extracellular space] + Na+ [extracellular space] ⇌ L-Valine [cytosol] + Na+ [cytosol] | several | - | GG692710_1_960 | -
rxn05669_c0: L-valine transport in via proton symport | L-Valine [extracellular space] + H+ [extracellular space] ⇌ H+ [cytosol] + L-Valine [cytosol] | several | - | GG692710_1_960 | -
rxn05169_c0: ATP phosphohydrolase (polar-amino-acid-importing) | H2O [cytosol] + ATP [cytosol] + L-Threonine [extracellular space] → Phosphate [cytosol] + H+ [cytosol] + ADP [cytosol] + L-Threonine [cytosol] | several | 3.6.3.21 | GG692710_1_59 or GG692710_1_592 or GG692711_1_149 or GG692711_1_172 or GG692711_1_196 or GG692711_1_198 or GG692711_1_55 | -
rxn01068_c0: L-Threonine:NAD+ oxidoreductase | NAD + L-Threonine → H+ + NADH + L-2-Amino-acetoacetate | cytosol | 1.1.1.103 | - | -
rxn02666_c0: L-2-amino-3-oxobutanoate decarboxylation (spontaneous) | H+ + L-2-Amino-acetoacetate → CO2 + Aminoacetone | cytosol | - | - | -
rxn01833_c0: Aminoacetone:oxygen oxidoreductase(deaminating)(flavin-containing) | H2O + O2 + Aminoacetone → H2O2 + NH3 + 2-Oxopropanal | cytosol | 1.4.3.4 | - | -
rxn05300_c0: THRt2 | L-Threonine [extracellular space] + H+ [extracellular space] ⇌ H+ [cytosol] + L-Threonine [cytosol] | several | - | - | -
rxn05177_c0: thiamine transport via ABC system | H2O [cytosol] + ATP [cytosol] + Thiamin [extracellular space] → Phosphate [cytosol] + H+ [cytosol] + ADP [cytosol] + Thiamin [cytosol] | several | 7.6.2.p | GG692710_1_894 | -
rxn00440_c0: ATP:thiamine diphosphotransferase | ATP + Thiamin → H+ + AMP + TPP | cytosol | 2.7.6.2 | - | -
rxn05195_c0: ATP phosphohydrolase (ferric-ion-transporting) | H2O [cytosol] + ATP [cytosol] + fe3 [extracellular space] → Phosphate [cytosol] + H+ [cytosol] + ADP [cytosol] + fe3 [cytosol] | several | 3.6.3.30, 7.2.2.e | GG692710_1_660 or GG692710_1_857 | -
rxn05197_c0: Uracil permease | H+ [extracellular space] + Uracil [extracellular space] ⇌ H+ [cytosol] + Uracil [cytosol] | several | 2.A.40.-.- | GG692710_1_697 | -
rxn12368_c0: transport of uracil [extraorganism-cytosol](secondary symport) | H+ [extracellular space] + Uracil [periplasm] ⇌ H+ [cytosol] + Uracil [cytosol] | several | - | GG692710_1_697 | -
rxn05198_c0: Transport of cytidine, extracellular | H+ [extracellular space] + Cytidine [extracellular space] ⇌ H+ [cytosol] + Cytidine [cytosol] | several | - | GG692711_1_78 or GG692711_1_80 | -
rxn10857_c0: cytidine transport in via sodium symport | Cytidine [extracellular space] + Na+ [extracellular space] ⇌ Cytidine [cytosol] + Na+ [cytosol] | several | - | GG692711_1_78 or GG692711_1_80 | -
rxn01368_c0: Cytidine aminohydrolase | H2O + H+ + Cytidine → NH3 + Uridine | cytosol | 3.5.4.5 | - | -
rxn05204_c0: Guanosine ion-coupled transport | H+ [extracellular space] + Guanosine [extracellular space] ⇌ H+ [cytosol] + Guanosine [cytosol] | several | - | GG692710_1_403 | -
rxn12427_c0: transport of guanosine [extraorganism-cytosol](secondary symport) | H+ [extracellular space] + Guanosine [periplasm] ⇌ H+ [cytosol] + Guanosine [cytosol] | several | - | GG692710_1_403 | -
rxn05215_c0: Alanine-Sodium symporter | L-Alanine [extracellular space] + Na+ [extracellular space] ⇌ L-Alanine [cytosol] + Na+ [cytosol] | several | - | GG692710_1_759 | -
rxn05496_c0: L-alanine transport in via proton symport | H+ [extracellular space] + L-Alanine [extracellular space] ⇌ H+ [cytosol] + L-Alanine [cytosol] | several | - | GG692710_1_759 | -
rxn05224_c0: Riboflavin permease | Riboflavin [extracellular space] ⇌ Riboflavin [cytosol] | several | - | GG692711_1_60 | -
rxn00392_c0: ATP:riboflavin 5'-phosphotransferase | ATP + Riboflavin → H+ + ADP + FMN | cytosol | 2.7.1.26 | - | -
rxn00122_c0: ATP:FMN adenylyltransferase | ATP + FMN ⇌ PPi + FAD | cytosol | 2.7.7.2 | - | -
rxn05469_c0: pyruvate reversible transport via proton symport | H+ [extracellular space] + Pyruvate [extracellular space] ⇌ H+ [cytosol] + Pyruvate [cytosol] | several | - | GG692711_1_136 | -
rxn00147_c0: ATP:pyruvate,water phosphotransferase | H2O + ATP + Pyruvate → Phosphate + 3 H+ + AMP + Phosphoenolpyruvate | cytosol | 2.7.9.2 | - | -
rxn05226_c0: D-glucose transport via PEP:Pyr PTS | Phosphoenolpyruvate [cytosol] + D-Glucose [extracellular space] → Pyruvate [cytosol] + D-glucose-6-phosphate [cytosol] | several | - | GG692710_1_1047 or GG692710_1_1048 or GG692710_1_1049 or GG692710_1_68 | -
rxn05518_c0: cellobiose transport via PEP:Pyr PTS | Phosphoenolpyruvate [cytosol] + CELB [extracellular space] → Pyruvate [cytosol] + cellobiose 6-phoshate [cytosol] | several | - | GG692710_1_68 | -
rxn05560_c0: D-fructose transport via PEP:Pyr PTS | Phosphoenolpyruvate [cytosol] + D-Fructose [extracellular space] → Pyruvate [cytosol] + D-fructose-1-phosphate [cytosol] | several | - | GG692710_1_1047 or GG692710_1_1048 or GG692710_1_1049 or GG692710_1_509 or GG692710_1_583 or GG692710_1_965 | -
rxn01492_c0: ATP:D-fructose-1-phosphate 6-phosphotransferase | ATP + D-fructose-1-phosphate → H+ + ADP + D-fructose-1,6-bisphosphate | cytosol | 2.7.1.56 | - | -
rxn05569_c0: D-glucosamine transport via PEP:Pyr PTS | Phosphoenolpyruvate [cytosol] + GLUM [extracellular space] → Pyruvate [cytosol] + D-Glucosamine phosphate [cytosol] | several | - | GG692710_1_1047 or GG692710_1_1048 or GG692710_1_1049 | -
rxn05607_c0: maltose transport via PEP:Pyr PTS | Phosphoenolpyruvate [cytosol] + Maltose [extracellular space] → Pyruvate [cytosol] + maltose-6-phosphate [cytosol] | several | - | - | -
rxn05610_c0: D-mannose transport via PEP:Pyr PTS | Phosphoenolpyruvate [cytosol] + D-Mannose [extracellular space] → Pyruvate [cytosol] + D-mannose-6-phosphate [cytosol] | several | - | GG692710_1_1047 or GG692710_1_1048 or GG692710_1_1049 or GG692710_1_583 | -
rxn05655_c0: sucrose transport via PEP:Pyr PTS | Phosphoenolpyruvate [cytosol] + Sucrose [extracellular space] → Pyruvate [cytosol] + 6-Phosphosucrose [cytosol] | several | - | GG692710_1_1175 | -
rxn08535_c0: Fructose transport via PEP:Pyr PTS (f6p generating) (periplasm) | Phosphoenolpyruvate [cytosol] + D-Fructose [extracellular space] → Pyruvate [cytosol] + D-fructose-6-phosphate [cytosol] | several | - | GG692710_1_1047 or GG692710_1_1048 or GG692710_1_1049 or GG692710_1_509 or GG692710_1_583 or GG692710_1_965 | -
rxn05485_c0: N-Acetyl-D-glucosamine transport via PEP:Pyr PTS | Phosphoenolpyruvate [cytosol] + N-Acetyl-D-glucosamine [extracellular space] → Pyruvate [cytosol] + N-Acetyl-D-glucosamine 6-phosphate [cytosol] | several | - | - | -
rxn10865_c0: Lactose transport via PEP:Pyr PTS | Phosphoenolpyruvate [cytosol] + LACT [extracellular space] → Pyruvate [cytosol] + Lactose-6-phosphate [cytosol] | several | - | - | -
rxn90046_c0: N acetylgalactosamine via PTS | H+ [cytosol] + Phosphoenolpyruvate [cytosol] + N-Acetyl-D-chondrosamine [extracellular space] → Pyruvate [cytosol] + N-Acetyl-D-galactosamine 6-phosphate [cytosol] | several | - | - | -
rxn05470_c0: glycolate transport via proton symport, reversible | H+ [extracellular space] + Glycolate [extracellular space] ⇌ H+ [cytosol] + Glycolate [cytosol] | several | - | GG692710_1_665 | -
rxn08652_c0: glycolate transport via sodium symport (periplasm) | Na+ [extracellular space] + Glycolate [extracellular space] ⇌ Na+ [cytosol] + Glycolate [cytosol] | several | - | GG692710_1_665 | -
rxn12367_c0: transport of glycolate [extraorganism-cytosol](secondary symport) | H+ [extracellular space] + Glycolate [periplasm] ⇌ H+ [cytosol] + Glycolate [cytosol] | several | - | GG692710_1_665 | -
rxn00512_c0: Glycolate:NAD+ oxidoreductase | NAD + Glycolate → H+ + NADH + Glyoxalate | cytosol | 1.1.1.29 | - | -
rxn00324_c0: Glycolate:NADP+ oxidoreductase | NADP + Glycolate ⇌ H+ + NADPH + Glyoxalate | cytosol | 1.1.1.26 | - | -
rxn05555_c0: iron (II) transport via ABC system | H2O [cytosol] + ATP [cytosol] + Fe2+ [extracellular space] → Phosphate [cytosol] + H+ [cytosol] + ADP [cytosol] + Fe2+ [cytosol] | several | - | GG692710_1_660 or GG692710_1_857 | -
rxn05593_c0: Myo-inositol transporter 1 | H+ [extracellular space] + L-Inositol [extracellular space] ⇌ H+ [cytosol] + L-Inositol [cytosol] | several | - | GG692711_1_78 | -
rxn08752_c0: Na+/myo-inositol symporter (periplasm) | Na+ [extracellular space] + L-Inositol [extracellular space] ⇌ Na+ [cytosol] + L-Inositol [cytosol] | several | - | GG692711_1_78 | -
rxn05595_c0: potassium irreversible transport via proton symporter | H+ [cytosol] + K+ [extracellular space] ⇌ H+ [extracellular space] + K+ [cytosol] | several | 2.A.37.-.- | GG692710_1_1064 or GG692710_1_956 | -
rxn05622_c0: Na(+)-transporting ATPase | H2O [cytosol] + ATP [cytosol] + Na+ [cytosol] → Phosphate [cytosol] + H+ [cytosol] + ADP [cytosol] + Na+ [extracellular space] | several | 3.6.3.7, 7.2.2.1, 7.2.2.3 | GG692710_1_1212 or GG692710_1_1214 or GG692710_1_1266 or GG692710_1_1268 or GG692710_1_2 or GG692711_1_46 | -
rxn05645_c0: riboflavin transport in via proton symport | H+ [extracellular space] + Riboflavin [extracellular space] → H+ [cytosol] + Riboflavin [cytosol] | several | - | GG692711_1_60 | -
rxn05646_c0: L-rhamnose transport via proton symport | H+ [extracellular space] + L-Rhamnose [extracellular space] ⇌ H+ [cytosol] + L-Rhamnose [cytosol] | several | - | GG692710_1_1239 or GG692710_1_1257 or GG692710_1_1258 | -
rxn05651_c0: sulfate transport in via proton symport | 2 H+ [extracellular space] + Sulfate [extracellular space] ⇌ 2 H+ [cytosol] + Sulfate [cytosol] | several | 2.A.53.-.- | - | -
rxn12811_c0: sulfate transport via sodium symport | 2 Na+ [extracellular space] + Sulfate [extracellular space] ⇌ Sulfate [cytosol] + 2 Na+ [cytosol] | several | - | - | -
rxn05680_c0: Xanthosine transport via proton symport | H+ [extracellular space] + Xanthosine [extracellular space] ⇌ H+ [cytosol] + Xanthosine [cytosol] | several | - | GG692711_1_78 | -
rxn05691_c0: L-fucose transport via proton symport | H+ [extracellular space] + L-Fucose [extracellular space] ⇌ H+ [cytosol] + L-Fucose [cytosol] | several | - | GG692711_1_78 | -
rxn08097_c0: L-alanine transport via ABC system (periplasm) | H2O [cytosol] + ATP [cytosol] + L-Alanine [extracellular space] → Phosphate [cytosol] + H+ [cytosol] + ADP [cytosol] + L-Alanine [cytosol] | several | 3.6.3.22 | GG692710_1_59 or GG692710_1_592 or GG692711_1_149 or GG692711_1_172 or GG692711_1_195 or GG692711_1_196 or GG692711_1_198 or GG692711_1_55 | -
rxn08160_c0: L-asparagine transport via ABC system (periplasm) | H2O [cytosol] + ATP [cytosol] + L-Asparagine [extracellular space] → Phosphate [cytosol] + H+ [cytosol] + ADP [cytosol] + L-Asparagine [cytosol] | several | 3.6.3.21 | GG692710_1_59 or GG692710_1_592 or GG692711_1_149 or GG692711_1_172 or GG692711_1_55 | -
rxn08233_c0: Chloride/proton antiport | H+ [cytosol] + 2 Cl- [extracellular space] ⇌ H+ [extracellular space] + 2 Cl- [cytosol] | several | - | GG692710_1_190 | -
rxn08350_c0: D-lactate transport via proton symport (periplasm) | H+ [extracellular space] + D-Lactate [extracellular space] ⇌ H+ [cytosol] + D-Lactate [cytosol] | several | - | GG692710_1_665 or GG692710_1_689 | -
rxn12366_c0: transport of d-lactate [extraorganism-cytosol](secondary symport) | H+ [extracellular space] + D-Lactate [periplasm] ⇌ H+ [cytosol] + D-Lactate [cytosol] | several | - | GG692710_1_665 or GG692710_1_689 | -
rxn08715_c0: Mercury (Hg+2) ABC transporter (periplasm) | H2O [cytosol] + ATP [cytosol] + Hg2+ [cytosol] → Phosphate [cytosol] + H+ [cytosol] + ADP [cytosol] + Hg2+ [extracellular space] | several | - | GG692710_1_660 or GG692710_1_693 | -
rxn08762_c0: K(+)-importing ATPase | H2O [cytosol] + ATP [cytosol] + K+ [extracellular space] → Phosphate [cytosol] + H+ [cytosol] + ADP [cytosol] + K+ [cytosol] | several | 3.6.3.10, 3.6.3.12, 7.2.2.d | GG692710_1_2 or GG692710_1_91 or GG692710_1_92 or GG692711_1_46 | -
rxn08924_c0: Mg2+-importing ATPase | H2O [cytosol] + ATP [cytosol] + Mg [extracellular space] → Phosphate [cytosol] + H+ [cytosol] + ADP [cytosol] + Mg [cytosol] | several | 3.6.3.2, 7.2.2.m | GG692710_1_2 or GG692711_1_46 | -
rxn10344_c0: Lead (Pb+2) ABC transporter | H2O [cytosol] + ATP [cytosol] + Pb [cytosol] → Phosphate [cytosol] + H+ [cytosol] + ADP [cytosol] + Pb [extracellular space] | several | - | GG692710_1_660 or GG692710_1_693 | -
rxn10558_c0: H+/K+ gastric/non-gastric P-ATPase and ABC ATPase | H2O [cytosol] + ATP [cytosol] + K+ [extracellular space] → Phosphate [cytosol] + ADP [cytosol] + H+ [extracellular space] + K+ [cytosol] | several | - | GG692710_1_2 or GG692710_1_91 or GG692710_1_92 or GG692711_1_46 | -
rxn10578_c0: Na+/K+-exchanging ATPase | H2O [cytosol] + ATP [cytosol] + Na+ [cytosol] + K+ [extracellular space] → Phosphate [cytosol] + H+ [cytosol] + ADP [cytosol] + Na+ [extracellular space] + K+ [cytosol] | several | - | GG692710_1_2 or GG692710_1_91 or GG692710_1_92 or GG692711_1_46 | -
rxn10820_c0: potassium sodium antiporter | Na+ [extracellular space] + K+ [cytosol] ⇌ Na+ [cytosol] + K+ [extracellular space] | several | - | GG692710_1_1064 or GG692710_1_956 | -
rxn10822_c0: L-arabinose transport via ABC system | H2O [cytosol] + ATP [cytosol] + D-Arabinose [extracellular space] → Phosphate [cytosol] + H+ [cytosol] + ADP [cytosol] + D-Arabinose [cytosol] | several | - | GG692711_1_78 | -
rxn12574_c0: D-Arabinose transport via proton symport | H+ [extracellular space] + D-Arabinose [extracellular space] ⇌ H+ [cytosol] + D-Arabinose [cytosol] | several | - | - | -
rxn10862_c0: ATP phosphohydrolase (polar-amino-acid-importing) | H2O [cytosol] + ATP [cytosol] + Glycine [extracellular space] → Phosphate [cytosol] + H+ [cytosol] + ADP [cytosol] + Glycine [cytosol] | several | 3.6.3.21 | GG692710_1_544 | -
rxn00908_c0: glycine synthase | NAD + Glycine + Tetrahydrofolate → CO2 + NH3 + NADH + 5-10-Methylenetetrahydrofolate | cytosol | 1.8.1.4 | - | -
rxn00910_c0: 5-methyltetrahydrofolate:NADP+ oxidoreductase | H+ + NADPH + 5-10-Methylenetetrahydrofolate → NADP + 5-Methyltetrahydrofolate | cytosol | 1.5.1.20 | - | -
rxn00269_c0: glycine:oxygen oxidoreductase (deaminating) | H2O + O2 + Glycine → H2O2 + NH3 + Glyoxalate | cytosol | 1.4.3.3, 1.4.3.19 | - | -
rxn05582_c0: glycine transport in/out via proton symport | H+ [extracellular space] + Glycine [extracellular space] ⇌ H+ [cytosol] + Glycine [cytosol] | several | 2.A.3.1.- | - | -
rxn10883_c0: ATP phosphohydrolase (polar-amino-acid-importing) | H2O [cytosol] + ATP [cytosol] + L-Serine [extracellular space] → Phosphate [cytosol] + H+ [cytosol] + ADP [cytosol] + L-Serine [cytosol] | several | 3.6.3.21 | GG692710_1_59 or GG692710_1_592 or GG692711_1_149 or GG692711_1_172 or GG692711_1_196 or GG692711_1_198 or GG692711_1_55 | -
rxn09210_c0: Phosphatidylserine syntase (n-C18:0) | L-Serine + CDP-1,2-dioctadecanoylglycerol → 2 H+ + CMP + phosphatidylserine dioctadecanoyl | cytosol | 2.7.8.8 | - | -
rxn09202_c0: Phosphatidylserine decarboxylase (n-C18:0) | 2 H+ + phosphatidylserine dioctadecanoyl → CO2 + phosphatidylethanolamine dioctadecanoyl | cytosol | 4.1.1.65 | - | -
rxn10226_c0: isoheptadecanoyl-CDPdiacylglycerol-serine O-phosphatidyltransferase | L-Serine + CDP-1,2-diisoheptadecanoylglycerol → 2 H+ + CMP + Diisoheptadecanoylphosphatidylserine | cytosol | 2.7.8.8 | - | -
rxn10232_c0: isoheptadecanoyl-phosphatidylserine decarboxylase | 2 H+ + Diisoheptadecanoylphosphatidylserine ⇌ CO2 + Diisoheptadecanoylphosphatidylethanolamine | cytosol | 4.1.1.65 | - | -
rxn10227_c0: anteisoheptadecanoyl-CDPdiacylglycerol-serine O-phosphatidyltransferase | L-Serine + CDP-1,2-dianteisoheptadecanoylglycerol → 2 H+ + CMP + Dianteisoheptadecanoylphosphatidylserine | cytosol | 2.7.8.8 | - | -
rxn10233_c0: anteisoheptadecanoyl-phosphatidylserine decarboxylase | 2 H+ + Dianteisoheptadecanoylphosphatidylserine ⇌ CO2 + Dianteisoheptadecanoylphosphatidylethanolamine | cytosol | 4.1.1.65 | - | -
rxn00165_c0: L-serine ammonia-lyase | L-Serine → NH3 + Pyruvate | cytosol | 4.3.1.17 | - | -
rxn05307_c0: SERt2 | H+ [extracellular space] + L-Serine [extracellular space] ⇌ H+ [cytosol] + L-Serine [cytosol] | several | 2.A.42.-.- | - | -
rxn12365_c0: transport of lactate [extraorganism-cytosol](secondary symport) | H+ [extracellular space] + L-Lactate [periplasm] ⇌ H+ [cytosol] + L-Lactate [cytosol] | several | - | GG692710_1_665 or GG692710_1_689 | -
rxn05602_c0: L-lactate reversible transport via proton symport | H+ [extracellular space] + L-Lactate [extracellular space] ⇌ H+ [cytosol] + L-Lactate [cytosol] | several | - | GG692710_1_665 or GG692710_1_689 | -
rxn10818_c0: L-lactate transport out via proton antiport | L-Lactate [cytosol] + H+ [extracellular space] → H+ [cytosol] + L-Lactate [extracellular space] | several | - | GG692710_1_665 or GG692710_1_689 | -
rxn12423_c0: transport of fumarate [extraorganism-cytosol](secondary symport) | H+ [extracellular space] + Fumarate [periplasm] ⇌ H+ [cytosol] + Fumarate [cytosol] | several | - | GG692711_1_264 | -
rxn05561_c0: Transport of dicarboxylates, extracellular | 2 H+ [extracellular space] + Fumarate [extracellular space] ⇌ 2 H+ [cytosol] + Fumarate [cytosol] | several | 2.A.56.-.- | GG692711_1_264 | -
rxn10901_c0: FUMt3 | Fumarate [cytosol] + H+ [extracellular space] → H+ [cytosol] + Fumarate [extracellular space] | several | - | GG692711_1_264 | -
rxn08528_c0: fumarate reductase | Fumarate + 2-Demethylmenaquinol 8 → Succinate + 2-Demethylmenaquinone 8 | cytosol | 1.3.5.1 | - | -
rxn05654_c0: Transport of succinate, extracellular | 2 H+ [extracellular space] + Succinate [extracellular space] ⇌ 2 H+ [cytosol] + Succinate [cytosol] | several | 2.A.56.-.- | GG692711_1_264 | -
rxn09270_c0: succinate transport out via proton antiport (periplasm) | Succinate [cytosol] + H+ [extracellular space] → H+ [cytosol] + Succinate [extracellular space] | several | - | GG692711_1_264 | -
rxn13706_c0: succinate dehydrogenase (menaquinol 7:0 proton) | Fumarate [cytosol] + mql7 [extracellular space] ⇌ Succinate [cytosol] + Menaquinone 7 [extracellular space] | several | 1.3.5.1 | - | -
rxn08527_c0: fumarate reductase | Fumarate + Menaquinol 8 → Succinate + Menaquinone 8 | cytosol | 1.3.5.1 | - | -
rxn08557_c0: glycerol-3-phosphate dehydrogenase (menaquinone-8) | Glycerol-3-phosphate + Menaquinone 8 → Glycerone-phosphate + Menaquinol 8 | cytosol | 1.1.5.3 | - | -
rxn13648_c0: nitrite Reductase (Menaquinole-8, periplasm) | 2 H+ + 3 Menaquinol 8 + Nitrite → 2 H2O + NH3 + 3 Menaquinone 8 | cytosol | - | - | -
rxn13753_c0: NADH-Ubiquinone Oxidoreductase (Na+ translocating) | H+ [cytosol] + NADH [cytosol] + 2 Na+ [cytosol] + Ubiquinone-8 [cytosol] → NAD [cytosol] + 2 Na+ [extracellular space] + Ubiquinol-8 [cytosol] | several | - | GG692710_1_956 or GG692710_1_960 | -
rxn13849_c0: D-mannose transport via ABC system | H2O [cytosol] + ATP [cytosol] + D-Mannose [extracellular space] → Phosphate [cytosol] + H+ [cytosol] + ADP [cytosol] + D-Mannose [cytosol] | several | - | GG692710_1_1257 | -
rxn00975_c0: ATP:D-mannose 6-phosphotransferase | ATP + D-Mannose → H+ + ADP + D-mannose-6-phosphate | cytosol | 2.7.1.1, 2.7.1.2 | - | -
rxn05319_c0: H2Ot5 | H2O [extracellular space] ⇌ H2O [cytosol] | several | - | - | -
rxn05466_c0: Ammonia transport via diffusion | NH3 [extracellular space] ⇌ NH3 [cytosol] | several | - | - | -
rxn05467_c0: CO2 transporter via diffusion | CO2 [extracellular space] ⇌ CO2 [cytosol] | several | - | - | -
rxn05468_c0: O2 transport via diffusion | O2 [extracellular space] ⇌ O2 [cytosol] | several | - | - | -
rxn05481_c0: 5-Methylthio-D-ribose transport in/out via proton symport | H+ [extracellular space] + 5-Methylthio-D-ribose [extracellular space] ⇌ H+ [cytosol] + 5-Methylthio-D-ribose [cytosol] | several | - | - | -
rxn05488_c0: acetate reversible transport via proton symport | H+ [extracellular space] + Acetate [extracellular space] ⇌ H+ [cytosol] + Acetate [cytosol] | several | 2.A.1.13.- | - | -
rxn05634_c0: propionate transp or t in via proton symp or t | H+ [extracellular space] + Propionate [extracellular space] ⇌ H+ [cytosol] + Propionate [cytosol] | several | 2.A.20.-.- | - | -
rxn05667_c0: Urea transport via facilitate diffusion | Urea [extracellular space] ⇌ Urea [cytosol] | several | - | - | -
rxn07919_c0: (R)-Propane-1,2-diol transport via diffusion (extracellular to periplasm) | (R)-1,2-Propanediol [cytosol] ⇌ (R)-1,2-Propanediol [extracellular space] | several | - | - | -
rxn07921_c0: (S)-Propane-1,2-diol transport via diffusion (extracellular to periplasm) | 1,2-Propanediol [cytosol] ⇌ 1,2-Propanediol [extracellular space] | several | - | - | -
rxn08032_c0: acetaldehyde transport via diffusion (extracellular to periplasm) | Acetaldehyde [cytosol] ⇌ Acetaldehyde [extracellular space] | several | - | - | -
rxn08276_c0: Cyanide transport via diffusion (extracellular to periplasm) | HCN [cytosol] ⇌ HCN [extracellular space] | several | - | - | -
rxn08358_c0: Dimethyl sulfoxide transport via diffusion (extracellular to periplasm) | DMSO [cytosol] ⇌ DMSO [extracellular space] | several | - | - | -
rxn08359_c0: Dimethyl sulfide transport via diffusion (extracellular to periplasm) | Methyl sulfide [cytosol] ⇌ Methyl sulfide [extracellular space] | several | - | - | -
rxn08428_c0: ethanol transport via diffusion (extracellular to periplasm) | Ethanol [cytosol] ⇌ Ethanol [extracellular space] | several | - | - | -
rxn08635_c0: Glyceraldehyde transport via diffusion (extracellular to periplasm) | D-Glyceraldehyde [cytosol] ⇌ D-Glyceraldehyde [extracellular space] | several | - | - | -
rxn08685_c0: hydrogen peroxide transport via diffusion (external) | H2O2 [cytosol] ⇌ H2O2 [extracellular space] | several | - | - | -
rxn08689_c0: h2s transport (periplasm) | H+ [cytosol] + H2S [cytosol] ⇌ H+ [extracellular space] + H2S [extracellular space] | several | - | - | -
rxn08691_c0: hydrogen transport via diffusion (extracellular to periplasm) | H2 [cytosol] ⇌ H2 [extracellular space] | several | - | - | -
rxn08751_c0: Indole transport via diffusion (extracellular to periplasm) | indol [cytosol] ⇌ indol [extracellular space] | several | - | - | -
rxn08956_c0: molybdate transport via diffusion (extracellular to periplasm) | Molybdate [cytosol] ⇌ Molybdate [extracellular space] | several | - | - | -
rxn08966_c0: nitrious oxide transport via diffusion (extracellular to periplasm) | Nitrous oxide [cytosol] ⇌ Nitrous oxide [extracellular space] | several | - | - | -
rxn09008_c0: nitric oxide transport via diffusion (extracellular to periplasm) | NO [cytosol] ⇌ NO [extracellular space] | several | - | - | -
rxn09169_c0: propanal transport via diffusion (extracellular to periplasm) | Propanal [cytosol] ⇌ Propanal [extracellular space] | several | - | - | -
rxn09317_c0: Trimethylamine N-oxide transport via diffusion (extracellular to periplasm) | (CH3)3NO [cytosol] ⇌ (CH3)3NO [extracellular space] | several | - | - | -
rxn10470_c0: Methanethiol Transport | MTTL [extracellular space] ⇌ MTTL [cytosol] | several | - | - | -
rxn10471_c0: Methane Transport | Methane [extracellular space] ⇌ Methane [cytosol] | several | - | - | -
rxn10480_c0: CO transporter via diffusion | H+ [extracellular space] + CO [cytosol] ⇌ H+ [cytosol] + CO [extracellular space] | several | - | - | -
rxn10570_c0: Methanol diffusion | Methanol [extracellular space] ⇌ Methanol [cytosol] | several | - | - | -
rxn00430_c0: methanol:NAD+ oxidoreductase | NAD + Methanol ⇌ H+ + NADH + Formaldehyde | cytosol | 1.1.1.244 | - | -
rxn08461_c0: formaldehyde transport via diffusion (extracellular to periplasm) | Formaldehyde [cytosol] ⇌ Formaldehyde [extracellular space] | several | - | - | -
rxn12217_c0: formaldehyde thf binding | Formaldehyde + Tetrahydrofolate → H2O + 5-10-Methylenetetrahydrofolate | cytosol | - | - | -
rxn00429_c0: Formaldehyde:NAD+ oxidoreductase | H2O + NAD + Formaldehyde → 2 H+ + NADH + Formate | cytosol | 1.2.1.46 | - | -